# 2-Acyl-sn-glycero-3-phosphoethanolamine (N-C14:0) metabolism (SMP0681740)

Organism: Bacteroides uniformis
Category: Metabolite Pathway / Metabolic
Propagated by homology from SMP0653515

## Description
The metabolism of 1-Acyl-sn-glycero-3-phosphoethanolamine compounds represents a tightly coordinated sequence of biosynthetic and degradative processes that connect lipid metabolism with central carbon pathways such as glycolysis. The pathway typically begins with the formation of glycerol 3-phosphate, generated through the NADPH-dependent reduction of dihydroxyacetone phosphate (DHAP) by glycerol-3-phosphate dehydrogenase, linking the lipid pathway to glycolytic intermediates. This glycerol 3-phosphate then serves as a foundational scaffold for phospholipid biosynthesis. In the first acylation step, glycerol-3-phosphate acyltransferase transfers an acyl group from a corresponding acyl-CoA (such as lauroyl-, myristoyl-, or palmitoyl-CoA) to the sn-1 position, producing a lysophosphatidic acid (LysoPA) species. A second acyl chain, typically unsaturated, is added at the sn-2 position by 1-acylglycerol-3-phosphate O-acyltransferase, forming a fully acylated phosphatidic acid (PA). This PA is then activated by CDP-diglyceride synthetase using cytidine triphosphate (CTP) to yield CDP-diacylglycerol (CDP-DG), a key intermediate in the biosynthesis of phospholipids. Through the action of phosphatidylserine synthase, L-serine is incorporated to form phosphatidylserine (PS), which is subsequently decarboxylated by phosphatidylserine decarboxylase to produce phosphatidylethanolamine (PE). This PE can then undergo N-acylation of its ethanolamine headgroup, catalyzed by phospholipase A1, which transfers an additional acyl group (often saturated) from an acyl-CoA to form 1-Acyl-sn-glycero-3-phosphoethanolamine (N-acyl-PE). At this point, the N-acyl-PE molecule may function as a membrane-associated signaling or structural lipid. However, it can also be routed back into central metabolism. Glycerophosphoryl diester phosphodiesterase hydrolyzes the compound to yield 1-acyl-sn-glycerol 3-phosphate, ethanolamine, and a proton. The liberated ethanolamine is further catabolized by ethanolamine ammonia-lyase, which converts it into acetaldehyde and ammonia. Acetaldehyde is then oxidized by acetaldehyde dehydrogenase in the presence of NAD⁺ and Coenzyme A to form acetyl-CoA, a core metabolic intermediate that feeds directly into the TCA cycle or glycolysis via the acetyl-CoA.